A KEGG organism pathway
Organism: Kosakonia styphnolobii (Prokaryotes > Bacteria > Enterobacteria > Kosakonia)
Genes are placed on KEGG's reference pathway by orthology. The organism may not use every step.
Only part of this genome's gene assignments is listed here.

Reactions
  Acetaldehyde => Acetyl-CoA. Acetaldehyde + CoA + NAD+ <=> Acetyl-CoA + NADH + H+ (R00228, EC 1.2.1.10). Catalysed by acetaldehyde dehydrogenase / alcohol dehydrogenase: adhE (Q5705_18285).
  1-Hydroxymethylnaphthalene => 1-Naphthaldehyde. 1-Hydroxymethylnaphthalene + NAD+ <=> 1-Naphthaldehyde + NADH + H+ (R06917, EC 1.1.1.1). Catalysed by acetaldehyde dehydrogenase / alcohol dehydrogenase: adhE.
  (2-Naphthyl)methanol => 2-Naphthaldehyde. (2-Naphthyl)methanol + NAD+ <=> 2-Naphthaldehyde + NADH + H+ (R06927, EC 1.1.1.1). Catalysed by acetaldehyde dehydrogenase / alcohol dehydrogenase: adhE.

Name of this pathway: Degradation of aromatic compounds - Kosakonia styphnolobii
KEGG pathway ksy01220
Class: Pathway map
